Glyoxylate and dicarboxylate metabolism in Staphylococcus aureus subsp aureus VRS10
Subsystem of AGORA2 Staphylococcus aureus subsp aureus VRS10, a genome-scale metabolic model of Staphylococcus aureus subsp aureus VRS10, version 2.01. It holds 7 reactions and 9 genes.

reaction | equation | compartment | EC | gene rule | PMID
Formate Dehydrogenase | Formate + NAD+ -> CO2 + NADH | cytosol | 1.2.1.2 | MQS_RS16950 or MQS_RS06340 or MQS_RS16810 | -
Glycoaldehyde:CO2 ligase | CO2 + glycolaldehyde -> H+ + 3-hydroxypyruvate | cytosol | 4.1.1.40 | - | -
glu-L[c]:ferredoxin oxidoreductase (transaminating) | Oxidized ferredoxin + 2 L-glutamate <-> 2-Oxoglutarate + Reduced ferredoxin + L-glutamine | cytosol | 1.4.7.1 | MQS_RS17700 | -
Glyoxylate Oxidase | glyoxylate + H2O + NAD+ -> 2 H+ + NADH + oxalate(2-) | cytosol | - | MQS_RS16045 or MQS_RS15125 | -
Glycolate dehydrogenase (NAD) | glyoxylate + H+ + NADH -> glycolate + NAD+ | cytosol | 1.1.1.26 | (MQS_RS09595 or MQS_RS16925) and (MQS_RS16925 or MQS_RS09595) | -
Glycolate Dehydrogenase (NADP) | glyoxylate + H+ + NADPH -> glycolate + NADP+ | cytosol | 1.1.1.79 | (MQS_RS16925 or MQS_RS09595) and (MQS_RS09595 or MQS_RS16925) | -
Phosphoglycolate Phosphatase | 2-phosphonatoglycolate(3-) + H2O -> glycolate + phosphate | cytosol | 3.1.3.18 | MQS_RS17005 | -

Genes: MQS_RS16950, MQS_RS06340, MQS_RS16810, MQS_RS17700, MQS_RS16045, MQS_RS15125, MQS_RS09595, MQS_RS16925, MQS_RS17005